Glutamate metabolism in Achromobacter xylosoxidans NCTC10807
Subsystem of EMBL GEMs Achromobacter xylosoxidans NCTC10807, a genome-scale metabolic model of Achromobacter xylosoxidans NCTC10807. It holds 6 reactions and 6 genes.
The model file names no subsystems; reactions are grouped by the subsystem or pathway that their identifiers have in BiGG, VMH, KEGG or MetaCyc, so a group may be only a fragment of its pathway.

reaction | equation | compartment | EC | gene rule | PMID
GLUNpp: Glutaminase | L-Glutamine + H2O → L-Glutamate + Ammonium | periplasm | 6.3.5.5 | WP_024070802.1 | -
GLNS: Glutamine synthetase | ATP + L-Glutamate + Ammonium → ADP + L-Glutamine + H+ + Phosphate | cytosol | 6.3.1.2 | glnA [WP_024068759_1] | -
GLUN: Glutaminase | L-Glutamine + H2O → L-Glutamate + Ammonium | cytosol | 6.3.5.5 | WP_024070802.1 | -
GLUDxi: Glutamate dehydrogenase  NAD | L-Glutamate + H2O + NAD+ → 2-Oxoglutarate + H+ + NADH + Ammonium | cytosol | 1.4.1.4 | I6I48_RS18735 [WP_006385312_1] or gdhA [WP_006389847_1] | -
GLUDy: Glutamate dehydrogenase (NADP) | L-Glutamate + H2O + NADP+ ⇌ 2-Oxoglutarate + H+ + NADPH + Ammonium | cytosol | 1.4.1.4 | I6I48_RS18735 [WP_006385312_1] or gdhA [WP_006389847_1] | -
GLUSy: Glutamate synthase (NADPH) | 2-Oxoglutarate + L-Glutamine + H+ + NADPH → 2 L-Glutamate + NADP+ | cytosol | 1.4.1.13 | I6I48_RS05305 [WP_006388084_1] and I6I48_RS05300 [WP_024067435_1] | -